One subsystem of Path2Models BMID000000140516, a genome-scale metabolic model of Cellvibrio gilvus (strain ATCC 13127 / NRRL B-14078): 1 reaction and 1 gene.
The model assigns no subsystems; reactions are grouped by the KEGG pathway of their KEGG reaction, so a group may be only a fragment of its pathway. Arrows are two-way because the pipeline did not curate directions.

- H(+) + NADH(2-) + ethylbenzene + dioxygen ⇌ cis-1,2-dihydro-3-ethylcatechol + NAD(+) in the intracellular. R05440 (EC 1.14.12.-), encoded by Celgi_1921.

Subsystem: Ethylbenzene degradation